Organism: Bos taurus
Category: Metabolic
Propagated by homology from PW037744

Description:
A triglyceride (TG, triacylglycerol, TAG, or triacylglyceride) is an ester derived from glycerol and three fatty acids. Triglycerides are the main constituents of body fat in humans and other animals, as well as vegetable fat. They are also present in the blood to enable the bidirectional transference of adipose fat and blood glucose from the liver, and are a major component of human skin oils. (Wikipedia) De novo biosynthesis of triglycerides is also known as the phosphatidic acid pathway, and it is mainly associated with the liver and adipose tissue. All membrane-localized enzymes are coloured dark green in the image. First, dihydroxyacetone phosphate (or glycerone phosphate) from glycolysis is used by the cytosolic enzyme glycerol-3-phosphate dehydrogenase [NAD(+)] to synthesize sn-glycerol 3-phosphate. Second, the mitochondrial outer membrane enzyme glycerol-3-phosphate acyltransferase esterifies an acyl-group to the sn-1 position of sn-glycerol 3-phosphate to form 1-acyl-sn-glycerol 3-phosphate (lysophosphatidic acid or LPA). The next three steps are localized to the endoplasmic reticulum membrane. The enzyme 1-acyl-sn-glycerol-3-phosphate acyltransferase converts LPA into phosphatidic acid (1,2-diacyl-sn-glycerol 3-phosphate) by esterifying an acyl-group to the sn-2 position of the glycerol backbone. Next, magnesium-dependent phosphatidate phosphatase catalyzes the conversion of phosphatidic acid into diacylglycerol. Last, the enzyme diacylglycerol O-acyltransferase synthesizes triacylglycerol from diacylglycerol and a fatty acyl-CoA.

Reactions among these elements:
1. Dihydroxyacetone phosphate + NADH => Glycerol 3-phosphate + NAD; enzyme: Glycerol-3-phosphate dehydrogenase [NAD(+)], cytoplasmic (GPD1)
2. Erucoyl-CoA + Glycerol 3-phosphate => Coenzyme A + LysoPA(22:1(13Z)/0:0); enzyme: Glycerol-3-phosphate acyltransferase (GNPAT)
3. LysoPA(22:1(13Z)/0:0) + Oleoyl-CoA => Coenzyme A + PA(22:1(13Z)/18:1(9Z)); enzyme: 1-Acyl-sn-glycerol-3-phosphate acyltransferase
4. PA(22:1(13Z)/18:1(9Z)) + Water => DG(22:1(13Z)/18:1(9Z)/0:0) + Phosphate; enzyme: Phosphatidate phosphatase
5. DG(22:1(13Z)/18:1(9Z)/0:0) + Dihomo-γ-Linolenoyl-CoA => TG(22:1(13Z)/18:1(9Z)/20:3(8Z,11Z,14Z)) + Coenzyme A; enzyme: Diacylglycerol O-acyltransferase

Proteins:
Glycerol-3-phosphate dehydrogenase [NAD(+)], cytoplasmic (GPD1, Q5EA88)

Metabolites:
Coenzyme A; DG(22:1(13Z)/18:1(9Z)/0:0); Dihomo-γ-Linolenoyl-CoA; Dihydroxyacetone phosphate; Erucoyl-CoA; Glycerol 3-phosphate; Hydrogen Ion; LysoPA(22:1(13Z)/0:0); NAD; NADH; Oleoyl-CoA; PA(22:1(13Z)/18:1(9Z)); Phosphate; TG(22:1(13Z)/18:1(9Z)/20:3(8Z,11Z,14Z)); Water

Pathway: De Novo Triacylglycerol Biosynthesis TG(22:1(13Z)/18:1(9Z)/20:3(8Z,11Z,14Z)) (PW163394)